A KEGG organism pathway
Organism: Arcobacter sp. 15-2 (Prokaryotes > Bacteria > Campylobacterota > Arcobacter)
The steps and any description are KEGG's general ones. This genome's genes are matched to them by orthology.
Only part of this genome's gene assignments is listed here.

[Reactions]
- O-Phospho-4-hydroxy-L-threonine => 2-Amino-3-oxo-4-phosphonooxybutyrate. O-Phospho-4-hydroxy-L-threonine + NAD+ <=> 2-Amino-3-oxo-4-phosphonooxybutyrate + NADH + H+ (R05681, EC 1.1.1.262). Catalysed by 4-hydroxythreonine-4-phosphate dehydrogenase: pdxA (ALC152_04310).
- 2-Amino-3-oxo-4-phosphonooxybutyrate => 3-Amino-2-oxopropyl phosphate. 2-Amino-3-oxo-4-phosphonooxybutyrate <=> 3-Amino-2-oxopropyl phosphate + CO2 (R07406, EC 1.1.1.262). Catalysed by 4-hydroxythreonine-4-phosphate dehydrogenase: pdxA.

Name of this pathway: Vitamin B6 metabolism - Arcobacter sp. 15-2
KEGG pathway arco00750
Class: Metabolism > Metabolism of cofactors and vitamins
